One subsystem of iJN1462 (nk17111025-hub/ATCC23270-GEM), a genome-scale metabolic model of Pseudomonas putida KT2440: 16 reactions and 20 genes.
The model file names no subsystems; reactions are grouped by the subsystem or pathway that their identifiers have in BiGG, VMH, KEGG or MetaCyc, so a group may be only a fragment of its pathway.

- L_Aspartate + ATP <=> 4 PhosphoL aspartate + ADP in the cytosol. aspartate kinase (EC 2.7.2.4), encoded by lysC [PP_4473].
- L Aspartate 4 semialdehyde + NADP+ + Phosphate <=> 4 PhosphoL aspartate + H + Nicotinamide adenine dinucleotide phosphate reduced in the cytosol. aspartate semialdehyde dehydrogenase (EC 1.2.1.11), encoded by asd [PP_1989].
- L Allo threonine + NADP+ <=> L 2 Amino 3 oxobutanoate + H + Nicotinamide adenine dinucleotide phosphate reduced in the cytosol. L allo threonine dehydrogenase (EC 1.1.1.381), encoded by ydfG [PP_4862].
- L 2 Amino 3 oxobutanoate + H => Aminoacetone + CO2 in the cytosol. L 2 amino 3 oxobutanoate decarboxylation spontaneous (EC 1.1.1.381), encoded by PP_s0001.
- Aminoacetone + H + Nicotinamide adenine dinucleotide reduced <=> 1 Aminopropan 2 ol + NAD+ in the cytosol. aminopropanol dehydrogenase reversible (EC 1.1.1.75, 2.3.1.37), no gene assigned.
- L_Homoserine + NADP+ <=> L Aspartate 4 semialdehyde + H + Nicotinamide adenine dinucleotide phosphate reduced in the cytosol. homoserine dehydrogenase NADPH (EC 1.1.1.3), encoded by PP_0664 or hom [PP_1470].
- L Aspartate 4 semialdehyde + Pyruvate => 2 3 Dihydrodipicolinate + 2 H2O + H in the cytosol. dihydrodipicolinate synthase, encoded by dapA-I [PP_1237].
- 2 3 Dihydrodipicolinate + H + Nicotinamide adenine dinucleotide phosphate reduced => NADP+ + 2 3 4 5 Tetrahydrodipicolinate in the cytosol. dihydrodipicolinate reductase NADPH (EC 1.3.1.26), encoded by dapB [PP_4725].
- H2O + Succinyl_CoA + 2 3 4 5 Tetrahydrodipicolinate => Coenzyme_A + N Succinyl 2L amino 6 oxoheptanedioate in the cytosol. tetrahydrodipicolinate succinylase (EC 2.3.1.117), encoded by dapD [PP_1530].
- 2_Oxoglutarate + N Succinyl LL 2 6 diaminoheptanedioate <=> L_Glutamate + N Succinyl 2L amino 6 oxoheptanedioate in the cytosol. succinyldiaminopimelate transaminase (EC 2.6.1.17), encoded by dapC [PP_1588] or astC [PP_4481].
- ATP + L_Homoserine => ADP + H + O PhosphoL homoserine in the cytosol. homoserine kinase (EC 2.7.1.39), encoded by thrB [PP_0121].
- H2O + O PhosphoL homoserine => Phosphate + L_Threonine in the cytosol. threonine synthase (EC 4.2.3.1), encoded by thrC [PP_1471] or PP_0662.
- H2O + N Succinyl LL 2 6 diaminoheptanedioate => LL 2 6 Diaminoheptanedioate + Succinate in the cytosol. succinyl diaminopimelate desuccinylase (EC 3.5.1.18), encoded by dapE [PP_1525].
- LL 2 6 Diaminoheptanedioate <=> meso 2 6 Diaminoheptanedioate in the cytosol. diaminopimelate epimerase (EC 5.1.1.7), encoded by PP_3790 or dapF [PP_5228].
- meso 2 6 Diaminoheptanedioate + H => CO2 + L_Lysine in the cytosol. diaminopimelate decarboxylase (EC 4.1.1.20), encoded by lysA-II [PP_5227] or lysA-I [PP_2077].
- H + L_Lysine => 1 5 Diaminopentane + CO2 in the cytosol. lysine decarboxylase (EC 4.1.1.18), encoded by ldcC [PP_4140].

Subsystem: Threonine and Lysine Metabolism